AGORA2 Kluyvera cryocrescens L2: Peptide metabolism
Organism: Kluyvera cryocrescens L2
18 reactions and 7 genes.
Reactions are grouped by the subsystem they have in other AGORA2 strains.

1. Hydrolysis of L-alanyl-L-aspartate, EC 3.4.11.23
   L-alanyl-L-aspartate + H2O <-> L-alanine + L-aspartate  (cytoplasm)
   Genes: KP80_RS20040 or KP80_RS04125 or KP80_RS04560 or KP80_RS12905 or KP80_RS14525 or KP80_RS13940 or KP80_RS03925 or KP80_RS13940

2. Hydrolysis of L-alanyl-L-glutamine, EC 3.4.11.23
   L-alanyl-L-glutamine + H2O <-> L-alanine + L-glutamine  (cytoplasm)
   Genes: KP80_RS20040 or KP80_RS04125 or KP80_RS04560 or KP80_RS12905 or KP80_RS14525 or KP80_RS13940 or KP80_RS03925 or KP80_RS13940

3. Hydrolysis of L-alanyl-L-glutamate, EC 3.4.11.23
   L-alanyl-L-glutamate + H2O <-> L-alanine + L-glutamate  (cytoplasm)
   Genes: KP80_RS20040 or KP80_RS04560 or KP80_RS04125 or KP80_RS12905 or KP80_RS14525 or KP80_RS13940 or KP80_RS03925 or KP80_RS13940

4. Hydrolysis of L-alanylglycine, EC 3.4.11.23
   L-alanylglycine + H2O <-> L-alanine + Glycine  (cytoplasm)
   Genes: KP80_RS20040 or KP80_RS04560 or KP80_RS04125 or KP80_RS12905 or KP80_RS14525 or KP80_RS13940 or KP80_RS03925 or KP80_RS13940

5. Hydrolysis of L-alanyl-L-histidine, EC 3.4.11.23
   L-alanyl-L-histidine + H2O <-> L-alanine + L-histidine  (cytoplasm)
   Genes: KP80_RS20040 or KP80_RS04125 or KP80_RS04560 or KP80_RS12905 or KP80_RS14525 or KP80_RS13940 or KP80_RS03925 or KP80_RS13940

6. Hydrolysis of L-alanyl-L-leucine, EC 3.4.11.23
   L-alanyl-L-leucine + H2O <-> L-alanine + L-leucine  (cytoplasm)
   Genes: KP80_RS20040 or KP80_RS04125 or KP80_RS04560 or KP80_RS12905 or KP80_RS14525 or KP80_RS13940 or KP80_RS03925 or KP80_RS13940

7. Hydrolysis of L-alanyl-L-threonine, EC 3.4.11.23
   L-alanyl-L-threonine + H2O <-> L-alanine + L-threonine  (cytoplasm)
   Genes: KP80_RS20040 or KP80_RS04560 or KP80_RS04125 or KP80_RS12905 or KP80_RS14525 or KP80_RS13940 or KP80_RS03925 or KP80_RS13940

8. Hydrolysis of L-methionyl-L-alanine, EC 3.4.11.23
   H2O + L-methionyl-L-alanine <-> L-alanine + L-methionine  (cytoplasm)
   Genes: KP80_RS20040 or KP80_RS04560 or KP80_RS04125 or KP80_RS12905 or KP80_RS14525 or KP80_RS13940 or KP80_RS03925 or KP80_RS13940

9. Hydrolysis of Glycyl-L-methionine, EC 3.4.11.23
   Glycyl-L-methionine + H2O <-> Glycine + L-methionine  (cytoplasm)
   Genes: KP80_RS20040 or KP80_RS04125 or KP80_RS04560 or KP80_RS12905 or KP80_RS14525 or KP80_RS13940 or KP80_RS03925 or KP80_RS13940

10. Hydrolysis of Glycyl-L-asparagine, EC 3.4.11.23
   Glycyl-L-asparagine + H2O <-> L-asparagine + Glycine  (cytoplasm)
   Genes: KP80_RS20040 or KP80_RS04560 or KP80_RS04125 or KP80_RS12905 or KP80_RS14525 or KP80_RS13940 or KP80_RS03925 or KP80_RS13940

11. Hydrolysis of Glycyl-L-aspartate, EC 3.4.11.23
   Glycyl-L-aspartate + H2O <-> L-aspartate + Glycine  (cytoplasm)
   Genes: KP80_RS20040 or KP80_RS04560 or KP80_RS04125 or KP80_RS12905 or KP80_RS14525 or KP80_RS13940 or KP80_RS03925 or KP80_RS13940

12. Hydrolysis of Glycyl-L-glutamine, EC 3.4.11.23
   Glycyl-L-glutamine + H2O <-> L-glutamine + Glycine  (cytoplasm)
   Genes: KP80_RS20040 or KP80_RS04560 or KP80_RS04125 or KP80_RS12905 or KP80_RS14525 or KP80_RS13940 or KP80_RS03925 or KP80_RS13940

13. Hydrolysis of Glycyl-L-glutamate, EC 3.4.11.23
   Glycyl-L-glutamate + H2O <-> L-glutamate + Glycine  (cytoplasm)
   Genes: KP80_RS20040 or KP80_RS04125 or KP80_RS04560 or KP80_RS12905 or KP80_RS14525 or KP80_RS13940 or KP80_RS03925 or KP80_RS13940

14. Hydrolysis of Glycylleucine, EC 3.4.11.2
   Glycylleucine + H2O <-> Glycine + L-leucine  (cytoplasm)
   Genes: KP80_RS20040 or KP80_RS04125 or KP80_RS04560 or KP80_RS12905 or KP80_RS14525 or KP80_RS13940 or KP80_RS03925 or KP80_RS13940

15. Hydrolysis of Glycylphenylalanine, EC 3.4.11.2
   Glycylphenylalanine + H2O <-> Glycine + L-phenylalanine  (cytoplasm)
   Genes: KP80_RS20040 or KP80_RS04125 or KP80_RS04560 or KP80_RS12905 or KP80_RS14525 or KP80_RS13940 or KP80_RS03925 or KP80_RS13940

16. Hydrolysis of Prolylglycine, EC 3.4.13.18
   Glycylproline + H2O <-> Glycine + L-proline  (cytoplasm)
   Genes: KP80_RS20040 or KP80_RS04560 or KP80_RS04125 or KP80_RS12905 or KP80_RS14525 or KP80_RS13940 or KP80_RS03925 or KP80_RS13940

17. Hydrolysis of Glycyl-L-tyrosine, EC 3.4.11.23
   Glycyl-L-tyrosine + H2O <-> Glycine + L-tyrosine  (cytoplasm)
   Genes: KP80_RS20040 or KP80_RS04125 or KP80_RS04560 or KP80_RS12905 or KP80_RS14525 or KP80_RS13940 or KP80_RS03925 or KP80_RS13940

18. Gly-Cys aminopeptidase
   Gly-Cys + H2O -> L-cysteine + Glycine  (cytoplasm)
   Genes: KP80_RS20040 or KP80_RS04125 or KP80_RS04560 or KP80_RS12905 or KP80_RS14525 or KP80_RS13940 or KP80_RS03925 or KP80_RS13940

Genes: KP80_RS20040, KP80_RS04125, KP80_RS04560, KP80_RS12905, KP80_RS14525, KP80_RS13940, KP80_RS03925